Phenylalanine, tyrosine and tryptophan biosynthesis in Manihot esculenta
Subsystem of Manihot_esculenta_SEED_model (dengxiao01/model_contorl), a genome-scale metabolic model of Manihot esculenta. It holds 18 reactions and 29 genes.
The model file names no subsystems; reactions are grouped by the subsystem or pathway that their identifiers have in BiGG, VMH, KEGG or MetaCyc, so a group may be only a fragment of its pathway.

1. Chorismate pyruvatemutase, EC 5.4.99.5
   Chorismate → Prephenate  (cytosol_0)
   Genes: cassava4.1_029630m or cassava4.1_014305m

2. Phosphoenolpyruvate D erythrose 4 phosphate C 1 carboxyvinyltransferase phosphate hydrolysing 2 carboxy 2 oxoethyl forming d0, EC 2.5.1.54, 4.1.2.15
   H2O + Phosphoenolpyruvate + D-Erythrose4-phosphate → Phosphate + DAHP  (stroma_0)
   Genes: cassava4.1_023162m or cassava4.1_005209m or cassava4.1_009820m or cassava4.1_005461m or cassava4.1_005262m

3. 2 Dehydro 3 deoxy D arabino heptonate 7 phosphate phosphate lyase cyclyzing d0, EC 4.2.3.4
   DAHP → Phosphate + 5-Dehydroquinate  (stroma_0)
   Genes: cassava4.1_007682m

4. 3-Dehydroquinate hydro-lyase, EC 4.2.1.10
   5-Dehydroquinate → H2O + 3-Dehydroshikimate  (stroma_0)
   Genes: cassava4.1_030256m

5. Shikimate NADP plus 3 oxidoreductase d0, EC 1.1.1.25, 1.1.1.282
   NADP + Shikimate ⇌ NADPH + H+ + 3-Dehydroshikimate  (stroma_0)
   Genes: cassava4.1_030256m

6. ATP:shikimate 3-phosphotransferase, EC 2.7.1.71
   ATP + Shikimate → ADP + H+ + 3-phosphoshikimate  (stroma_0)
   Genes: unknown gene

7. Phosphoenolpyruvate 3 phosphoshikimate 5 O 1 carboxyvinyl transferase d0, EC 2.5.1.19
   Phosphoenolpyruvate + 3-phosphoshikimate ⇌ Phosphate + 5-O--1-Carboxyvinyl-3-phosphoshikimate  (stroma_0)
   Genes: cassava4.1_014303m or cassava4.1_005539m

8. 5 O 1 Carboxyvinyl 3 phosphoshikimate phosphate lyase chorismate forming d0, EC 4.2.3.5
   5-O--1-Carboxyvinyl-3-phosphoshikimate → Phosphate + Chorismate  (stroma_0)
   Genes: cassava4.1_007932m

9. Chorismate pyruvatemutase, EC 5.4.99.5
   Chorismate → Prephenate  (stroma_0)
   Genes: cassava4.1_029630m or cassava4.1_014305m

10. glutamate prephenate aminotransferase d0, EC 2.6.1.79
   L-Glutamate + Prephenate ⇌ 2-Oxoglutarate + Pretyrosine  (stroma_0)
   Genes: cassava4.1_006601m

11. L-Arogenate hydro-lyase (decarboxylating), EC 4.2.1.51, 4.2.1.91
   H+ + Pretyrosine → H2O + CO2 + L-Phenylalanine  (stroma_0)
   Genes: (cassava4.1_034114m or cassava4.1_024322m or cassava4.1_034143m or cassava4.1_009280m or cassava4.1_008924m) or (cassava4.1_034143m or cassava4.1_009280m or cassava4.1_008924m)

12. arogenic dehydrogenase ambiguous d0, EC 1.3.1.78, 1.3.1.79
   NADP + Pretyrosine → NADPH + CO2 + L-Tyrosine  (stroma_0)
   Genes: cassava4.1_003968m or cassava4.1_026824m

13. anthranilate synthetase d0, EC 4.1.3.27
   L-Glutamine + Chorismate → Pyruvate + L-Glutamate + H+ + Anthranilate  (stroma_0)
   Genes: (cassava4.1_023625m or cassava4.1_013570m) or (cassava4.1_004435m or cassava4.1_003888m)

14. N 5 Phospho D ribosylanthranilate pyrophosphate phosphoribosyl transferase d0, EC 2.4.2.18
   Anthranilate + PRPP → PPi + H+ + N-5-phosphoribosyl-anthranilate  (stroma_0)
   Genes: cassava4.1_008465m

15. PRA isomerase d0, EC 5.3.1.24
   N-5-phosphoribosyl-anthranilate ⇌ 1-(2-carboxyphenylamino)-1-deoxyribulose 5-phosphate  (stroma_0)
   Genes: cassava4.1_013686m

16. 1 2 Carboxyphenylamino 1 deoxy D ribulose 5 phosphate carboxy lyasecyclizing d0, EC 4.1.1.48
   H+ + 1-(2-carboxyphenylamino)-1-deoxyribulose 5-phosphate → H2O + CO2 + Indoleglycerol phosphate  (stroma_0)
   Genes: unknown gene

17. tryptophan synthase alpha d0, EC 4.1.2.8, 4.2.1.20
   Indoleglycerol phosphate ⇌ Glyceraldehyde3-phosphate + indol  (stroma_0)
   Genes: cassava4.1_012189m

18. L serine hydro lyase adding indole L tryptophan forming d0, EC 4.2.1.122, 4.2.1.20
   L-Serine + indol ⇌ H2O + L-Tryptophan  (stroma_0)
   Genes: cassava4.1_007004m or cassava4.1_006819m